Lactobacillus brevis strain SRCM101106 (Tjmoutinho/Lactobacillus): Ubiquinone and other terpenoid-quinone biosynthesis
Organism: Levilactobacillus brevis
9 reactions and 4 genes.
The model file names no subsystems; reactions are grouped by the subsystem or pathway that their identifiers have in BiGG, VMH, KEGG or MetaCyc, so a group may be only a fragment of its pathway.

- 2-Oxoglutarate + L-Tyrosine <-> L-Glutamate + p-hydroxyphenylpyruvate in the cytosol. L-Tyrosine:2-oxoglutarate aminotransferase (EC 2.6.1.1, 2.6.1.5, 2.6.1.57), encoded by 1580_._127_._peg_._1205 or 1580_._127_._peg_._2061.
- ATP + CoA + Succinylbenzoate -> PPi + AMP + H+ + Succinylbenzoyl-CoA in the cytosol. O-Succinylbenzoate:CoA ligase (AMP-forming) (EC 6.2.1.26), encoded by 1580_._127_._peg_._2384.
- H+ + Succinylbenzoyl-CoA -> H2O + 1,4-Dihydroxy-2-naphthoyl-CoA in the cytosol. 4-(2-carboxyphenyl)-4-oxobutanoyl-CoA dehydratase (cyclizing) (EC 4.1.3.36), encoded by 1580_._127_._peg_._2385.
- 4-Hydroxybenzoate + Farnesylfarnesylgeraniol -> PPi + H+ + 3-Octaprenyl-4-hydroxybenzoate in the cytosol. all-trans-octaprenyl-diphosphate:4-hydroxybenzoate 3-octaprenyltransferase (EC 2.5.1.-, 2.5.1.39), no gene assigned.
- H+ + 3-Octaprenyl-4-hydroxybenzoate -> CO2 + 2-Octaprenylphenol in the cytosol. 3-octaprenyl-4-hydroxybenzoate carboxy-lyase (EC 4.1.1.-), no gene assigned.
- S-Adenosyl-L-methionine + 2-Octaprenyl-6-methoxy-1,4-benzoquinone -> S-Adenosyl-homocysteine + H+ + 2-Octaprenyl-3-methyl-6-methoxy-1,4-benzoquinone in the cytosol. rxn03397_c (EC 2.1.1.201), no gene assigned.
- NADPH + O2 + H+ + 2-Octaprenyl-3-methyl-6-methoxy-1,4-benzoquinone -> H2O + NADP + 2-Octaprenyl-3-methyl-5-hydroxy-6-methoxy-1,4-benzoquinone in the cytosol. 2-Octaprenyl-3-methyl-6-methoxy-1,4-benzoquinone ,NADPH2:oxygen oxidoreductase (EC 1.14.13.-), no gene assigned.
- S-Adenosyl-L-methionine + 2-Octaprenyl-3-methyl-5-hydroxy-6-methoxy-1,4-benzoquinone -> S-Adenosyl-homocysteine + H+ + Ubiquinone-8 in the cytosol. 3-demethylubiquinone-9 3-o-methyltransferase (EC 2.1.1.64), no gene assigned.
- S-Adenosyl-L-methionine + 2-Octaprenyl-6-hydroxyphenol -> S-Adenosyl-homocysteine + H+ + 2-Octaprenyl-6-methoxyphenol in the cytosol. S-adenosyl-L-methionine:3-(all-trans-octaprenyl)benzene-1,2-diol 2-O-methyltransferase (EC 2.1.1.222), no gene assigned.

Genes: 1580_._127_._peg_._1205, 1580_._127_._peg_._2061, 1580_._127_._peg_._2385, 1580_._127_._peg_._2384